One subsystem of Shewanella_pealeana_ATCC_700345_SEED_model (yw595/SEED), a genome-scale metabolic model of Shewanella pealeana ATCC 700345: 6 reactions and 5 genes.

- Methylisocitrate ⇌ H2O + cis-2-Methylaconitate in the cytosol. (2S,3R)-3-Hydroxybutane-1,2,3-tricarboxylate hydro-lyase (EC 4.2.1.99), encoded by peg.386.
- 2-Methylcitrate ⇌ H2O + cis-2-Methylaconitate in the cytosol. 2-Hydroxybutane-1,2,3-tricarboxylate hydro-lyase (EC 4.2.1.79), encoded by peg.1990.
- PPi + Propionyladenylate → ATP + H+ + Propionate in the cytosol. Propanoate:CoA ligase (AMP-forming) (EC 6.2.1.1), encoded by peg.2205.
- Methylisocitrate ⇌ Pyruvate + Succinate in the cytosol. (2S,3R)-3-Hydroxybutane-1,2,3-tricarboxylate pyruvate-lyase (EC 4.1.3.30), encoded by peg.1992.
- CoA + Propionyladenylate → AMP + Propionyl-CoA in the cytosol. Propinol adenylate:CoA ligase (AMP-forming) (EC 6.2.1.1), encoded by peg.2205.
- H2O + Oxaloacetate + Propionyl-CoA → CoA + H+ + 2-Methylcitrate in the cytosol. 2-Methylcitrate oxaloacetate-lyase (EC 4.1.3.31), encoded by peg.1991.

Genes: peg.386, peg.2205, peg.1992, peg.1990, peg.1991

Subsystem: Methylcitrate cycle